Nitrogen metabolism in Escherichia coli MS 69 1
Subsystem of AGORA2 Escherichia coli MS 69 1, a genome-scale metabolic model of Escherichia coli MS 69 1, version 2.01. It holds 7 reactions and 6 genes.

1. carbamate hydro-lyase (CBMTHL), EC 4.2.1.104
   Cyanate + Water → Carbamate  (cytosol)
   Genes: WP_000616241.1 or HMPREF9534_RS18050
   MetaNetX MNXR17227

2. carbamate hydro-lyase (CBMTHL2), EC 4.2.1.104
   Carbamate + 2 proton ⇌ Carbon dioxide + Ammonium  (cytosol)
   Genes: HMPREF9534_RS18050 or WP_000616241.1
   MetaNetX MNXR81877

3. Cyanate C-N-lyase (CYNTCNL)
   Cyanate + proton + Bicarbonate ⇌ Carbamate + Carbon dioxide  (cytosol)
   Genes: HMPREF9534_RS18050 or WP_000616241.1

4. NADH:hydroxylamine oxidoreductase (HAMNOR)
   Water + Nicotinamide adenine dinucleotide + Ammonium ⇌ 2 proton + Hydroxylamine + Nicotinamide adenine dinucleotide - reduced  (cytosol)
   Genes: WP_000458825.1 or HMPREF9534_RS16420

5. nitric oxide dioxygenase (NODOx), EC 1.14.12.17
   Nicotinamide adenine dinucleotide - reduced + 2 Nitric oxide + 2 O2 → proton + Nicotinamide adenine dinucleotide + 2 Nitrate  (cytosol)
   Genes: 749531.3.3841_88.peg
   MetaNetX MNXR3849

6. nitric oxide dioxygenase (NODOy), EC 1.14.12.17
   Nicotinamide adenine dinucleotide phosphate - reduced + 2 Nitric oxide + 2 O2 → proton + Nicotinamide adenine dinucleotide phosphate + 2 Nitrate  (cytosol)
   Genes: 749531.3.3841_88.peg
   MetaNetX MNXR3850

7. Ureidoglycolate hydrolase (UGLYCH), EC 3.5.3.19
   Water + 2 proton + (-)-Ureidoglycolate → Carbon dioxide + glyoxylate + 2 Ammonium  (cytosol)
   Genes: HMPREF9534_RS16970
   MetaNetX MNXR84388